Histidine metabolism in Arabidopsis thaliana
Subsystem of manualGapfilling (sysbiolux/ISB705MetabolicNetworkModeling), a genome-scale metabolic model of Arabidopsis thaliana. It holds 15 reactions and 24 genes.

1. histidinol-phosphate aminotransferase, putative
   2-Oxoglutarate_c + L-Histidinol phosphate <=> 3-(Imidazol-4-yl)-2-oxopropyl phosphate + L-Glutamate_c  (unknownCompartment3)
   Genes: HISN6B [AT1G71920]
   Note: GENE_LIST: AT1G71920
Gene Name:
Enzyme Name: histidinol-phosphate aminotransferase, putative
EC: 2.6.1.9

2. 1-(5-Phospho-D-ribosyl)-ATP:pyrophosphate phosphoribosyl-transferase
   5-Phospho-alpha-D-ribose 1-diphosphate + ATP_c => Phosphoribosyl-ATP + Pyrophosphate_c  (unknownCompartment3)
   Genes: ATP-PRT2 [AT1G09795]
   Note: GENE_LIST: AT1G09795
Gene Name: NF
Enzyme Name: 1-(5-Phospho-D-ribosyl)-ATP:pyrophosphate phosphoribosyl-transferase
EC: 2.4.2.17

3. histidine biosynthesis bifunctional protein (HISIE)
   H2O_c + Phosphoribosyl-ATP => Phosphoribosyl-AMP + Pyrophosphate_c  (unknownCompartment3)
   Genes: AT-IE [AT1G31860]
   Note: GENE_LIST: AT1G31860
Gene Name:
Enzyme Name: histidine biosynthesis bifunctional protein (HISIE)
EC: 3.6.1.31

4. histidine biosynthesis bifunctional protein (HISIE)
   H2O_c + Phosphoribosyl-AMP => 5-(5-Phospho-D-ribosylaminoformimino)-1-(5-phosphoribosyl)-imidazole-4-carboxamide  (unknownCompartment3)
   Genes: AT-IE [AT1G31860]
   Note: GENE_LIST: AT1G31860
Gene Name:
Enzyme Name: histidine biosynthesis bifunctional protein (HISIE)
EC: 3.6.1.31

5. N'-5'-phosphoribosyl-formimino-5-aminoimidazole-4- carboxamide ribonucleotide isomerase
   5-(5-Phospho-D-ribosylaminoformimino)-1-(5-phosphoribosyl)-imidazole-4-carboxamide => N-(5'-Phospho-D-1'-ribulosylformimino)-5-amino-1-(5''-phospho-D-ribosyl)-4-imidazolecarboxamide  (unknownCompartment3)
   Genes: APG10 [AT2G36230]
   Note: GENE_LIST: AT2G36230
Gene Name:
Enzyme Name: N'-5'-phosphoribosyl-formimino-5-aminoimidazole-4- carboxamide ribonucleotide isomerase
EC: 5.3.1.16

6. imidazole glycerol phosphate synthase hisHF, chloroplast / IGP synthase / ImGPP synthase / IGPS
   L-Glutamine_c + N-(5'-Phospho-D-1'-ribulosylformimino)-5-amino-1-(5''-phospho-D-ribosyl)-4-imidazolecarboxamide => 1-(5'-Phosphoribosyl)-5-amino-4-imidazolecarboxamide + D-erythro-1-(Imidazol-4-yl)glycerol 3-phosphate + L-Glutamate_c  (unknownCompartment3)
   Note: GENE_LIST:
Gene Name:
Enzyme Name: imidazole glycerol phosphate synthase hisHF, chloroplast / IGP synthase / ImGPP synthase / IGPS
EC: 4.1.3.-

7. imidazoleglycerol-phosphate dehydratase, putative
   D-erythro-1-(Imidazol-4-yl)glycerol 3-phosphate => 3-(Imidazol-4-yl)-2-oxopropyl phosphate + H2O_c  (unknownCompartment3)
   Genes: HISN5B [AT4G14910]
   Note: GENE_LIST: AT4G14910
Gene Name:
Enzyme Name: imidazoleglycerol-phosphate dehydratase, putative
EC: 4.2.1.19

8. copper amine oxidase, putative
   1H-Imidazole-4-ethanamine + H2O_c + Oxygen_c => H2O2 + Imidazole-4-acetaldehyde + NH3_c  (unknownCompartment3)
   Note: GENE_LIST:
Gene Name:
Enzyme Name: copper amine oxidase, putative
EC: 1.4.3.22

9. aldehyde dehydrogenase, mitochondrial (ALDH3)
   H2O_c + Imidazole-4-acetaldehyde + NAD+ => H+_c + Imidazole-4-acetate + NADH  (unknownCompartment3)
   Genes: ALDH2B7 [AT1G23800] or ALDH7B4 [AT1G54100] or ALDH2B4 [AT3G48000] or ALDH3I1 [AT4G34240]
   Note: GENE_LIST: AT1G23800 AT1G54100 AT3G48000 AT4G34240
Gene Name:
Enzyme Name: aldehyde dehydrogenase, mitochondrial (ALDH3)
EC: 1.2.1.3

10. L-Histidinol-phosphate phosphohydrolase
   H2O_c + L-Histidinol phosphate => L-Histidinol + Orthophosphate_c  (unknownCompartment3)
   Note: GENE_LIST:
Gene Name:
Enzyme Name: L-Histidinol-phosphate phosphohydrolase
EC: 3.1.3.15

11. L-Histidinol:NAD+ oxidoreductase
   L-Histidinol + NAD+ => H+_c + L-Histidinal + NADH  (unknownCompartment3)
   Genes: HDH [AT5G63890]
   Note: GENE_LIST: AT5G63890
Gene Name: NF
Enzyme Name: L-Histidinol:NAD+ oxidoreductase
EC: 1.1.1.23

12. L-Histidinal:NAD+ oxidoreductase
   H2O_c + L-Histidinal + 2 NAD+ => H+_c + L-Histidine + 2 NADH  (unknownCompartment3)
   Genes: NF
   Note: GENE_LIST: NF
Gene Name: NF
Enzyme Name: L-Histidinal:NAD+ oxidoreductase
EC: 1.1.1.24

13. protein arginine N-methyltransferase family protein
   L-Histidine + S-Adenosyl-L-methionine => N(pi)-Methyl-L-histidine + S-Adenosyl-L-homocysteine  (unknownCompartment3)
   Genes: AT1G50000 or PRMT1A [AT2G19670] or DIM1A [AT2G47420] or AT3G13180 or PRMT6 [AT3G20020] or AT3G27180 or PRMT7 [AT4G16570] or PRMT11 [AT4G29510] or AT5G57300 or DIM1B [AT5G66360]
   Note: GENE_LIST: AT1G50000 AT2G19670 AT2G47420 AT3G13180 AT3G20020 AT3G27180 AT4G16570 AT4G29510 AT5G57300 AT5G66360
Gene Name:
Enzyme Name: protein arginine N-methyltransferase family protein
EC: 2.1.1.-

14. histidyl-tRNA synthetase, putative / histidine--tRNA ligase, putative
   ATP_c + L-Histidine + tRNA(His)_c => AMP_c + L-Histidyl-tRNA(His)_c + Pyrophosphate_c  (unknownCompartment3)
   Genes: AT3G02760 or HRS1 [AT3G46100]
   Note: GENE_LIST: AT3G02760 AT3G46100
Gene Name:
Enzyme Name: histidyl-tRNA synthetase, putative / histidine--tRNA ligase, putative
EC: 6.1.1.21

15. carboxy-lyase
   L-Histidine => 1H-Imidazole-4-ethanamine + CO2_c  (unknownCompartment3)
   Genes: EMB1075 [AT1G43710]
   Note: GENE_LIST: AT1G43710
Gene Name: EMB1075 (EMBRYO DEFECTIVE 1075)
Enzyme Name: carboxy-lyase
EC: 4.1.1.22

Genes: AT1G50000, PRMT1A, DIM1A, AT3G13180, PRMT6, AT3G27180, PRMT7, PRMT11, AT5G57300, DIM1B, HISN6B, HISN5B, AT3G02760, HRS1, AT-IE, ALDH2B7, ALDH7B4, ALDH2B4, ALDH3I1, APG10, ATP-PRT2, HDH, NF, EMB1075